One subsystem of Escherichia coli 042 (maitevs/proyecto_redes), a genome-scale metabolic model of Escherichia coli 042: 10 reactions and 15 genes.
The model file names no subsystems; reactions are grouped by the subsystem or pathway that their identifiers have in BiGG, VMH, KEGG or MetaCyc, so a group may be only a fragment of its pathway.

1. 2-Hydroxybutyrate:NAD+ Oxidoreductase, EC 1.1.1.27
   2-Hydroxybutyrate + NAD+ <=> 2-Oxobutanoate + H+ + NADH  (cytosol)
   Genes: EC042_RS20820

2. 3-Hydroxypropionate Dehydrogenase, EC 1.1.1.59
   3-hydroxypropionate + NAD+ <=> H+ + 3-oxopropanoate + NADH  (cytosol)
   Genes: EC042_RS08835

3. 3-Oxopropanoate:NADP+ oxidoreductase (decarboxylating, CoA-acetylating)
   CoA + 3-oxopropanoate + NADP+ <=> H+ + Malonyl-CoA + NADPH  (cytosol)
   Genes: EC042_RS19695 or WP_001289165.1 or WP_000799946.1

4. Malonyl CoA pyruvate carboxytransferase
   Malonyl-CoA + Pyruvate <=> Acetyl-CoA + Oxaloacetate  (cytosol)
   Genes: WP_000013063.1 or EC042_RS25190

5. S 2 Methyl 3 oxopropanoyl CoA pyruvate carboxyltransferase
   (S)-Methylmalonyl Coenzyme A + Pyruvate <=> Oxaloacetate + Propionyl-CoA  (cytosol)
   Genes: EC042_RS25190 or WP_000013063.1

6. Propanoyl-CoA:acetyl-CoA C-acyltransferase
   Choloyl-CoA(4-) + Propionyl-CoA <=> 24-oxo-25(R)-trihydroxycoprostanoyl-CoA + CoA  (cytosol)
   Genes: EC042_RS02000 or WP_001445686.1

7. Acetyl Coenzyme A Synthase (Propionate), EC 6.2.1.17
   ATP-energy + CoA + Propionate => AMP + Propionyl-CoA + Diphosphate  (cytosol)
   Genes: WP_000010236.1 or EC042_RS01965

8. Acetoacetyl Coenzyme A:Acetate Coa-Transferase, EC 6.2.1.16
   Acetoacetate + ATP-energy + CoA => Acetoacetyl-CoA + AMP + Diphosphate  (cytosol)
   Genes: unknown gene and (WP_001295492.1 or EC042_RS10460)

9. Methylmalonyl-CoA mutase
   Succinyl-CoA <=> (R)-methylmalonyl-CoA(5-)  (cytosol)
   Genes: EC042_RS16700 or WP_000073235.1

10. 2-methylisocitrate dehydratase
   (Z)-but-2-ene-1,2,3-tricarboxylate + H2O => (2S,3R)-3-hydroxybutane-1,2,3-tricarboxylate  (cytosol)

Subsystem: Propanoate metabolism